Pyrimidine catabolism in Streptococcus pneumoniae GA05578
Subsystem of AGORA2 Streptococcus pneumoniae GA05578, a genome-scale metabolic model of Streptococcus pneumoniae GA05578, version 2.01. It holds 7 reactions and 7 genes.

1. DCMP Deaminase (DCMPDA), EC 3.5.4.12
   dCMP + H2O + H+ ⇌ dUMP + Ammonium  (cytosol)
   Genes: CN76_RS06475

2. Deoxycytidine Deaminase (DCYTD), EC 3.5.4.5
   Deoxycytidine + H2O + H+ → Deoxyuridine + Ammonium  (cytosol)
   Genes: CN76_RS06930

3. NAD dependent dihydoorotic acid dehydrogenase (DHORDnad)
   (S)-dihydroorotate + NAD+ → H+ + NADH + Orotate  (cytosol)
   Genes: 1069623.3.923_10.peg or 1069623.3.924_11.peg

4. DUTP Diphosphatase (DUTPDP), EC 3.6.1.-, 3.6.1.23, 3.6.1.9
   dUTP + H2O → dUMP + H+ + Diphosphate  (cytosol)
   Genes: CN76_RS03355

5. Cytidine Deaminase (CYTD), EC 3.5.4.5
   Cytidine + H2O + H+ → Ammonium + Uridine  (cytosol)
   Genes: CN76_RS06930

6. Pyrimidine-Nucleoside Phosphorylase (Uracil) (PYNP2r), EC 2.4.2.2, 2.4.2.3
   phosphate + Uridine ⇌ alpha-D-Ribose 1-phosphate + uracil  (cytosol)
   Genes: CN76_RS06920 or CN76_RS03580

7. pyrimidine nucleoside phosphorylase cytosine (PYNP1r), EC 2.4.2.2
   cytosine + alpha-D-Ribose 1-phosphate ⇌ Cytidine + phosphate  (cytosol)
   Genes: CN76_RS06920

Genes: CN76_RS06930, CN76_RS06475, 1069623.3.923_10.peg, 1069623.3.924_11.peg, CN76_RS03355, CN76_RS06920, CN76_RS03580